One subsystem of S90_minglc_871_04-11-2021 (andreas-wagner-uzh/community-assembly-2022), a genome-scale metabolic model of an organism or community that the file does not name: 5 reactions.
The model file names no subsystems; reactions are grouped by the subsystem or pathway that their identifiers have in BiGG, VMH, KEGG or MetaCyc, so a group may be only a fragment of its pathway.

1. 5,10-methylenetetrahydrofolate:NAD+ oxidoreductase
   NAD + 5-10-Methylenetetrahydrofolate ⇌ NADH + methf  (cytosol)

2. Dihydrofolate:NADP+ oxidoreductase
   NADP + dhf ⇌ NADPH + H+ + Folate  (cytosol)

3. dihydrofolate reductase
   2 NADPH + 2 H+ + Folate → 2 NADP + Tetrahydrofolate  (cytosol)

4. Trimethylsulfonium:tetrahydrofolate N-methyltransferase
   Tetrahydrofolate + Trimethylsulfonium ⇌ H+ + 5mthf + dms  (cytosol)

5. 5,6,7,8-Tetrahydrofolate:NAD+ oxidoreductase
   NADH + H+ + dhf → NAD + Tetrahydrofolate  (cytosol)

Subsystem: One carbon pool by folate